# Nitrogen cycle - Shewanella baltica OS678
KEGG pathway sbt01310
Organism: Shewanella baltica OS678 (Prokaryotes > Bacteria > other Gammaproteobacteria > Shewanella)
The steps and any description are KEGG's general ones. This genome's genes are matched to them by orthology.
Class: Pathway map

## Dissimilatory nitrate reduction, nitrate => ammonia (module M00530, partly present)
1) Nitrate => Nitrite. Nitrite + Acceptor + H2O <=> Nitrate + Reduced acceptor (R00798, EC 1.7.99.-). Catalysed by nitrate reductase (cytochrome): Sbal678_0881, Sbal678_1982; nitrate reductase (cytochrome), electron transfer subunit: Sbal678_0880, Sbal678_1983. Alternatively: 2 Ferrocytochrome + Nitrate <=> 2 Ferricytochrome + Nitrite + H2O (R03071, EC 1.9.6.1). Catalysed by nitrate reductase (cytochrome): Sbal678_0881, Sbal678_1982.
2) Nitrite => Ammonia. Ammonia + 2 H2O + 6 Ferricytochrome c <=> Nitrite + 6 Ferrocytochrome c + 6 H+ (R05712, EC 1.7.2.2). Catalysed by nitrite reductase (cytochrome c-552): Sbal678_3864.
